One subsystem of BPE_RA1 (Devlin-Moyer/macaw), a genome-scale metabolic model of an organism or community that the file does not name: 6 reactions and 10 genes.

- Orthophosphate + Acetyl-CoA <-> CoA + Acetyl phosphate in the system. acetyl-CoA:phosphate acetyltransferase (EC 2.3.1.8), encoded by BP1004.
- ATP + Acetate <-> ADP + Acetyl phosphate in the system. ATP:acetate phosphotransferase (EC 2.7.2.1, 2.7.2.15), encoded by BP1003.
- 2-Oxoglutarate + Taurine -> L-Glutamate + Sulfoacetaldehyde in the system. taurine:2-oxoglutarate aminotransferase (EC 2.6.1.55), encoded by BP2218.
- Pyruvate + Taurine <-> L-Alanine + Sulfoacetaldehyde in the system. taurine:pyruvate aminotransferase (EC 2.6.1.77), encoded by BP0721 or BP2218.
- Taurine + (5-L-Glutamyl)-peptide -> Peptide + 5-L-Glutamyl-taurine in the system. (5-L-glutamyl)-peptide:taurine 5-glutamyltransferase (EC 2.3.2.2), encoded by BP0252 or BP2693 or BP3052 or BP3107.
- Oxygen + 2-Oxoglutarate + Taurine <-> CO2 + Succinate + Sulfite + Aminoacetaldehyde in the system. Taurine, 2-oxoglutarate:O2 oxidoreductase (sulfite-forming) (EC 1.14.11.17), encoded by BP3856 or BP3455.

Subsystem: Taurine and hypotaurine metabolism